One subsystem of AGORA2 Streptococcus pneumoniae OXC141, a genome-scale metabolic model of Streptococcus pneumoniae OXC141, version 2.01: 18 reactions and 20 genes.

1. 2-dehydro-3-deoxy-D-gluconate-6-phosphate, EC 4.1.2.14
   2-Dehydro-3-deoxy-D-gluconate 6-phosphate ⇌ Glyceraldehyde 3-phosphate + Pyruvate  (cytosol)
   Genes: 869215.3.382_1.peg

2. 2-Deoxy-D-ribose-5-phosphate acetaldehyde-lyase, EC 4.1.2.4
   2-deoxy-D-ribose 5-phosphate(2-) ⇌ Acetaldehyde + Glyceraldehyde 3-phosphate  (cytosol)
   Genes: SPNOXC_RS04040

3. Transketolase, EC 2.2.1.1
   alpha-D-Ribose 5-phosphate + D-xylulose 5-phosphate(2-) ⇌ Glyceraldehyde 3-phosphate + Sedoheptulose 7-phosphate  (cytosol)
   Genes: 869215.3.1102_44.peg or 869215.3.1103_43.peg or 869215.3.1650_42.peg or 869215.3.2075_42.peg or 869215.3.2182_43.peg or 869215.3.2183_44.peg

4. Transketolase, EC 2.2.1.1
   D-Erythrose 4-phosphate + D-xylulose 5-phosphate(2-) ⇌ D-Fructose 6-phosphate + Glyceraldehyde 3-phosphate  (cytosol)
   Genes: 869215.3.1102_44.peg or 869215.3.1103_43.peg or 869215.3.1650_42.peg or 869215.3.2075_42.peg or 869215.3.2182_43.peg or 869215.3.2183_44.peg

5. ATPSedoheptulose 7-phosphate 1-phosphotransferase, EC 2.7.1.11
   ATP + Sedoheptulose 7-phosphate → ADP + H+ + Sedoheptulose 1,7-bisphosphate  (cytosol)
   Genes: SPNOXC_RS04345

6. Sedoheptulose 1,7-bisphosphate D-glyceraldehyde-3-phosphate-lyase, EC 4.1.2.13
   Sedoheptulose 1,7-bisphosphate ⇌ Dihydroxyacetone phosphate + D-Erythrose 4-phosphate  (cytosol)
   Genes: SPNOXC_RS02975

7. beta-D-Glucose-6-phosphateNADP+ 1-oxoreductase, EC 1.1.1.49
   beta-D-glucose 6-phosphate + NADP+ ⇌ 6-phospho-D-glucono-1,5-lactone + H+ + NADPH  (cytosol)
   Genes: 869215.3.1289_46.peg

8. 6-Phosphogluconolactonase, EC 3.1.1.31
   6-phospho-D-glucono-1,5-lactone + H2O → 6-Phospho-D-gluconate + H+  (cytosol)
   Genes: 869215.3.1532_32.peg

9. Phosphogluconate Dehydrogenase, EC 1.1.1.351, 1.1.1.44
   6-Phospho-D-gluconate + NADP+ → CO2 + NADPH + D-ribulose 5-phosphate(2-)  (cytosol)
   Genes: 869215.3.433_18.peg

10. Ribulose 5-Phosphate 3-Epimerase, EC 5.1.3.1
   D-ribulose 5-phosphate(2-) ⇌ D-xylulose 5-phosphate(2-)  (cytosol)
   Genes: SPNOXC_RS07675 or SPNOXC_RS09540

11. Ribose-5-Phosphate Isomerase, EC 5.3.1.6
   alpha-D-Ribose 5-phosphate ⇌ D-ribulose 5-phosphate(2-)  (cytosol)
   Genes: SPNOXC_RS03970

12. glucose 6-phosphate dehydrogenase
   D-Glucose 6-phosphate + NADP+ → 6-phospho-D-glucono-1,5-lactone + H+ + NADPH  (cytosol)
   Genes: 869215.3.1289_46.peg

13. Phosphopentomutase, EC 5.4.2.-, 5.4.2.2, 5.4.2.7
   alpha-D-Ribose 1-phosphate ⇌ alpha-D-Ribose 5-phosphate  (cytosol)
   Genes: SPNOXC_RS03975

14. Phosphoribosylpyrophosphate Synthetase, EC 2.7.6.1
   ATP + alpha-D-Ribose 5-phosphate ⇌ AMP + H+ + 5-Phospho-alpha-D-ribose 1-diphosphate  (cytosol)
   Genes: SPNOXC_RS00405 or SPNOXC_RS05400

15. L-ribulokinase (L-ribulose), EC 2.7.1.16
   ATP + L-Ribulose → ADP + H+ + L-Ribulose 5-phosphate  (cytosol)

16. Xylitol Dehydrogenase (D-Xyulose-Forming), EC 1.1.1.9
   NAD+ + xylitol ⇌ H+ + NADH + D-xylulose  (cytosol)
   Genes: SPNOXC_RS06125

17. Xylulokinase, EC 2.7.1.17
   ATP + D-xylulose → ADP + H+ + D-xylulose 5-phosphate(2-)  (cytosol)

18. 2-Deoxy-D-Ribose 1-Phosphate 1, 5-Phosphomutase Ec:5.4.2.7
   2-Deoxy-D-ribose 1-phosphate ⇌ 2-deoxy-D-ribose 5-phosphate(2-)  (cytosol)
   Genes: SPNOXC_RS03975

Subsystem: Pentose phosphate pathway